Phenylalanine metabolism in Granulibacter bethesdensis CGDNIH1
Subsystem of KBase model GCF_000014285.1, a genome-scale metabolic model of Granulibacter bethesdensis CGDNIH1. It holds 3 reactions and 4 genes.
The model file names no subsystems; reactions are grouped by the subsystem or pathway that their identifiers have in BiGG, VMH, KEGG or MetaCyc, so a group may be only a fragment of its pathway.

1. 2-phenylacetamide amidohydrolase (rxn01843_c0), EC 3.5.1.4
   H2O + H+ + 2-Phenylacetamide ⇌ NH3 + PACT  (cytosol)
   Genes: GBCGDNIH1_RS09300 and GBCGDNIH1_RS01705

2. L-phenylalanine carboxy-lyase (phenylethylamine-forming) (rxn00497_c0), EC 4.1.1.28, 4.1.1.53
   L-Phenylalanine + H+ → CO2 + Phenethylamine  (cytosol)
   Genes: GBCGDNIH1_RS03670

3. L-Phenylalanine:2-oxoglutarate aminotransferase (rxn00493_c0), EC 2.6.1.1, 2.6.1.5, 2.6.1.57
   2-Oxoglutarate + L-Phenylalanine ⇌ L-Glutamate + Phenylpyruvate  (cytosol)
   Genes: GBCGDNIH1_RS00710